One subsystem of AGORA2 Enterococcus faecalis HIP11704, a genome-scale metabolic model of Enterococcus faecalis HIP11704, version 2.01: 5 reactions and 9 genes.

reaction | equation | compartment | EC | gene rule | PMID
O-Acylcarnitine acylhydrolase | H2O + O-Acylcarnitine ⇌ R total + L-Carnitine + H+ | cytosol | - | EFHG_RS17695 | -
Acetyl Coenzyme A Carboxylase | Acetyl-CoA + ATP + Bicarbonate → ADP + H+ + Malonyl-CoA + phosphate | cytosol | 6.4.1.2 | EFHG_RS13645 | -
Malonyl Coenzyme A-Acp Transacylase | acyl carrier protein + Malonyl-CoA ⇌ CoA + Malonyl-[acyl-carrier protein] | cytosol | 2.3.1.85 | EFHG_RS13430 or WP_002356280.1 | -
Acetyl Coenzyme A Acp Transacylase | acyl carrier protein + Acetyl-CoA ⇌ Acetyl-ACP + CoA | cytosol | 2.3.1.38 | EFHG_RS13445 and (EFHG_RS13420 or EFHG_RS09355) | -
Palmitoyl-CoA:retinol O-acyltransferase | O2 + Palmitoyl-CoA (n-C16:0CoA) + All-trans-Retinol → Retinyl Palmitate + CoA + H2O | cytosol | - | WP_002355836.1 or EFHG_RS14875 | -

Subsystem: Fatty acid oxidation